Cardiolipin Biosynthesis CL(i-12:0/i-22:0/a-21:0/a-25:0) (SMP0054371, PW055279)

Organism: Homo sapiens
Category: Disease

Summary
Cardiolipin (CL) is an important component of the inner mitochondrial membrane where it constitutes about 20% of the total lipid composition. It is essential for the optimal function of numerous enzymes that are involved in mitochondrial energy metabolism. (Wikipedia) Cardiolipin biosynthesis occurs mainly in the mitochondria, but there also exists an alternative synthesis route for CDP-diacylglycerol that takes place in the endoplasmic reticulum. This second route may supplement this pathway. All membrane-localized enzymes are coloured dark green in the image. First, dihydroxyacetone phosphate (or glycerone phosphate) from glycolysis is used by the cytosolic enzyme glycerol-3-phosphate dehydrogenase [NAD(+)] to synthesize sn-glycerol 3-phosphate. Second, the mitochondrial outer membrane enzyme glycerol-3-phosphate acyltransferase esterifies an acyl-group to the sn-1 position of sn-glycerol 3-phosphate to form 1-acyl-sn-glycerol 3-phosphate (lysophosphatidic acid or LPA). Third, the enzyme 1-acyl-sn-glycerol-3-phosphate acyltransferase converts LPA into phosphatidic acid (PA or 1,2-diacyl-sn-glycerol 3-phosphate) by esterifying an acyl-group to the sn-2 position of the glycerol backbone. PA is then transferred to the inner mitochondrial membrane to continue cardiolipin synthesis. Fourth, magnesium-dependent phosphatidate cytidylyltransferase catalyzes the conversion of PA into CDP-diacylglycerol. Fifth, CDP-diacylglycerol--glycerol-3-phosphate 3-phosphatidyltransferase synthesizes phosphatidylglycerophosphate (PGP). Sixth, phosphatidylglycerophosphatase and protein-tyrosine phosphatase dephosphorylates PGP to form phosphatidylglycerol (PG). Last, cardiolipin synthase catalyzes the synthesis of cardiolipin by transferring a phosphatidyl group from a second CDP-diacylglycerol to PG. It requires a divalent metal cation cofactor. Newly synthesized cardiolipins undergo remodeling, a process carried out by the enzyme tafazzin. A mutated tafazzin gene disrupts this post-synthetic remodeling and causes Barth syndrome (BTHS), an X-linked human disease (PMID: 16973164). BTHS patients seem to lack acyl specificity and consequently, many potential cardiolipin species can exist (PMID: 16226238).

Steps
1. NADH + Dihydroxyacetone phosphate + Hydrogen Ion => NAD + Glycerol 3-phosphate; catalysed by Glycerol-3-phosphate dehydrogenase [NAD(+)], cytoplasmic (GPD1)
2. Isododecanoyl-CoA + Glycerol 3-phosphate => Coenzyme A + LPA(i-12:0/0:0); catalysed by Glycerol-3-phosphate acyltransferase 1, mitochondrial (GPAM)
3. LPA(i-12:0/0:0) + Isodocosanoyl-CoA => Coenzyme A + PA(i-12:0/i-22:0); catalysed by 1-acyl-sn-glycerol-3-phosphate acyltransferase epsilon (AGPAT5)
4. PA(i-12:0/i-22:0) + Cytidine triphosphate => CDP-DG(i-12:0/i-22:0) + Pyrophosphate; catalysed by Phosphatidate cytidylyltransferase 2 (CDS2); EC 2.7.7.41
5. CDP-DG(i-12:0/i-22:0) + Glycerol 3-phosphate => Cytidine monophosphate + PGP(i-12:0/i-22:0); catalysed by CDP-diacylglycerol--glycerol-3-phosphate 3-phosphatidyltransferase, mitochondrial (PGS1); EC 2.7.8.5
6. Water + PGP(i-12:0/i-22:0) => PG(i-12:0/i-22:0) + Phosphate; catalysed by Phosphatidylglycerophosphatase and protein-tyrosine phosphatase 1 (PTPMT1)
7. PG(i-12:0/i-22:0) + CDP-DG(a-21:0/a-25:0) => Cytidine monophosphate + CL(i-12:0/i-22:0/a-21:0/a-25:0); catalysed by Cardiolipin synthase (CRLS1)

Linked pathways
Glycolysis via Dihydroxyacetone phosphate

Proteins
Phosphatidate cytidylyltransferase 2 (CDS2, O95674); Cardiolipin synthase (CRLS1, Q9UJA2); CDP-diacylglycerol--glycerol-3-phosphate 3-phosphatidyltransferase, mitochondrial (PGS1, Q32NB8); Glycerol-3-phosphate acyltransferase 1, mitochondrial (GPAM, Q9HCL2); Glycerol-3-phosphate dehydrogenase [NAD(+)], cytoplasmic (GPD1, P21695); Phosphatidylglycerophosphatase and protein-tyrosine phosphatase 1 (PTPMT1, Q8WUK0); 1-acyl-sn-glycerol-3-phosphate acyltransferase epsilon (AGPAT5, Q9NUQ2)

Metabolites
CDP-DG(a-21:0/a-25:0); CDP-DG(i-12:0/i-22:0); CL(i-12:0/i-22:0/a-21:0/a-25:0); Coenzyme A; Cytidine monophosphate; Cytidine triphosphate; Dihydroxyacetone phosphate; Glycerol 3-phosphate; Hydrogen Ion; Isodocosanoyl-CoA; Isododecanoyl-CoA; LPA(i-12:0/0:0); NAD; NADH; PA(i-12:0/i-22:0); PG(i-12:0/i-22:0); PGP(i-12:0/i-22:0); Phosphate; Pyrophosphate; Water

References
PMID 16678169, PMID 21173190, PMID 22409430, PMID 18238778, PMID 16460752, PMID 24549054, PMID 7772607, PMID 14702039, PMID 17974005